Phospholipid Biosynthesis CL(14:1(9Z)/14:1(9Z)/16:1(9Z)/20:1(11Z)) (PW759895)

Organism: Escherichia coli
Category: Metabolic

Description
Phospholipids are membrane components in E. coli. The major phospholipids of E. coli are phosphatidylethanolamine, phosphatidylglycerol and cardiolipin. All phospholipids contain sn-glycerol-3-phosphate esterified with fatty acids at the sn-1 and sn-2 positions. The reaction starts from a glycerone phosphate (dihydroxyacetone phosphate) produced in glycolysis. The glycerone phosphate is transformed to a sn-glycerol 3-phosphate (glycerol 3 phosphate) by NADPH driven glycerol-3-phosphate dehydrogenase. Sn-glycerol 3-phosphate is transformed to a 1-acyl-sn-glycerol 3-phosphate(1-oleyl-2-lyso-phosphatidate , 1-palmitoylglycerol 3-phosphate , 1-stearoyl-sn-glycerol 3-phosphate). This can be achieve by a sn-glycerol-3-phosphate 1-0-acyltransferase that interacts either with a long-chain acyl-CoA or with an acyl-[acp]. The 1-acyl-sn-glycerol 3-phosphate is transformed into a 1,2-diacyl-sn-glycerol 3-phosphate through a 1-acylglycerol-3-phosphate O-acyltransferase. This compound is then converted into a CPD-diacylglycerol through a CTP (phosphatidate cytididyltransferase. CPD-diacylglycerol can be transformed either to a L-1-phosphatidylserine or a L-1-phosphatidylglycerol-phosphate through a phosphatidylserine synthase or a phosphatidylglycerophosphate synthase respectively. The L-1-phosphatidylserine transforms into L-1-phosphatidylethanolamine through a phosphatidylserine decarboxylase, o the other hand L-1-phosphatidylglycerol-phosphate gets transformed into a L-1-phosphatidyl-glycerol through a phosphatidylglycerophosphatase. These 2 products combines produce a cardiolipin and a ethanolamine. The L-1 phosphatidyl-glycerol can also interact with cardiolipin synthase resulting in a glycerol and a cardiolipin.

Reactions among these elements
1. Dihydroxyacetone phosphate + Hydrogen Ion + NADPH => NADP + Glycerol 3-phosphate; catalyst: glycerol-3-phosphate dehydrogenase (aerobic) (gpsA)
2. CDP-DG(14:1(9Z)/14:1(9Z)) + Glycerol 3-phosphate => PGP(14:1(9Z)/14:1(9Z)) + Hydrogen Ion + Cytidine monophosphate; catalyst: CDP-diacylglycerol--glycerol-3-phosphate 3-phosphatidyltransferase

Proteins
Glycerol-3-phosphate dehydrogenase [NAD(P)+] (gpsA, P0A6S7); Glycerol-3-phosphate acyltransferase (plsB, P0A7A7); 1-acyl-sn-glycerol-3-phosphate acyltransferase (plsC, P26647); Phosphatidate cytidylyltransferase (cdsA, P0ABG1); CDP-diacylglycerol--serine O-phosphatidyltransferase (pssA, P23830); Phosphatidylserine decarboxylase proenzyme (psd, P0A8K1); CDP-diacylglycerol--glycerol-3-phosphate 3-phosphatidyltransferase (pgsA, P0ABF8); Phosphatidylglycerophosphatase B (pgpB, P0A924); Phosphatidylglycerophosphatase A (pgpA, P18200); Cardiolipin synthase C (clsC, P75919)

Metabolites
CDP-DG(14:1(9Z)/14:1(9Z)); Cytidine monophosphate; Cytidine triphosphate; DG(14:1(9Z)/14:1(9Z)/0:0); Dihydroxyacetone phosphate; Ethanolamine; Glycerol 3-phosphate; L-Serine; LysoPA(14:1(9Z)/0:0); NADP; NADPH; PE(14:1(9Z)/14:1(9Z)); PG(14:1(9Z)/14:1(9Z)); PGP(14:1(9Z)/14:1(9Z)); PS(14:1(9Z)/14:1(9Z))

References
PMID 26443744